Pathway: Fatty acid metabolism - Rhizobium sp. 11515TR
KEGG pathway rhr01212
Organism: Rhizobium sp. 11515TR (Prokaryotes > Bacteria > Alphaproteobacteria > Rhizobium)
Genes are placed on KEGG's reference pathway by orthology. The organism may not use every step.
Class: Pathway map

Fatty acid biosynthesis, elongation (module M00083, complete in this genome)
(1) Acetyl-[acyl-carrier protein] + Malonyl-[acyl-carrier protein] => Acetoacetyl-[acp]. Acetyl-[acyl-carrier protein] + Malonyl-[acyl-carrier protein] <=> Acetoacetyl-[acp] + CO2 + Acyl-carrier protein (R04355, EC 2.3.1.179, 2.3.1.41). Catalysed by 3-oxoacyl-[acyl-carrier-protein] synthase I: CKA34_03495; 3-oxoacyl-[acyl-carrier-protein] synthase II: fabF (CKA34_09250), fabF (CKA34_12480), CKA34_13945, CKA34_13950.
(2) Acetoacetyl-[acp] => (3R)-3-Hydroxybutanoyl-[acyl-carrier protein]. (3R)-3-Hydroxybutanoyl-[acyl-carrier protein] + NADP+ <=> Acetoacetyl-[acp] + NADPH + H+ (R04533, EC 1.1.1.100). Catalysed by 3-oxoacyl-[acyl-carrier protein] reductase: CKA34_02180, CKA34_02710, CKA34_08680, fabG (CKA34_09240), CKA34_09865, CKA34_14585, CKA34_17215, CKA34_19575, CKA34_20595, CKA34_24830, CKA34_24835, CKA34_26040, CKA34_27725, CKA34_27755, CKA34_28675, CKA34_29800, fabG (CKA34_30315), CKA34_32285.
(3) (3R)-3-Hydroxybutanoyl-[acyl-carrier protein] => But-2-enoyl-[acyl-carrier protein]. (3R)-3-Hydroxybutanoyl-[acyl-carrier protein] <=> But-2-enoyl-[acyl-carrier protein] + H2O (R04428, EC 4.2.1.59). Catalysed by 3-hydroxyacyl-[acyl-carrier protein] dehydratase / trans-2-decenoyl-[acyl-carrier protein] isomerase: fabA (CKA34_03490); 3-hydroxyacyl-[acyl-carrier-protein] dehydratase: fabZ (CKA34_11985), CKA34_13955.
(4) But-2-enoyl-[acyl-carrier protein] => Butyryl-[acp]. Butyryl-[acp] + NAD+ <=> But-2-enoyl-[acyl-carrier protein] + NADH + H+ (R04429, EC 1.3.1.9). Catalysed by enoyl-[acyl-carrier protein] reductase I: CKA34_03500, CKA34_07625. Alternatively: Butyryl-[acp] + NADP+ <=> But-2-enoyl-[acyl-carrier protein] + NADPH + H+ (R04430, EC 1.3.1.10). Catalysed by enoyl-[acyl-carrier protein] reductase I: CKA34_03500, CKA34_07625.
(5) Butyryl-[acp] + Malonyl-[acyl-carrier protein] => 3-Oxohexanoyl-[acp]. Butyryl-[acp] + Malonyl-[acyl-carrier protein] <=> 3-Oxohexanoyl-[acp] + CO2 + Acyl-carrier protein (R04952, EC 2.3.1.179, 2.3.1.41). Catalysed by 3-oxoacyl-[acyl-carrier-protein] synthase I: CKA34_03495; 3-oxoacyl-[acyl-carrier-protein] synthase II: fabF, CKA34_13945, CKA34_13950.
(6) 3-Oxohexanoyl-[acp] => (3R)-3-Hydroxyhexanoyl-[acyl-carrier protein]. (3R)-3-Hydroxyhexanoyl-[acyl-carrier protein] + NADP+ <=> 3-Oxohexanoyl-[acp] + NADPH + H+ (R04953, EC 1.1.1.100). Catalysed by 3-oxoacyl-[acyl-carrier protein] reductase: CKA34_02180, CKA34_02710, CKA34_08680, fabG, CKA34_09865, CKA34_14585, CKA34_17215, CKA34_19575, CKA34_20595, CKA34_24830, CKA34_24835, CKA34_26040, CKA34_27725, CKA34_27755, CKA34_28675, CKA34_29800, CKA34_32285.
(7) (3R)-3-Hydroxyhexanoyl-[acyl-carrier protein] => trans-Hex-2-enoyl-[acp]. (3R)-3-Hydroxyhexanoyl-[acyl-carrier protein] <=> trans-Hex-2-enoyl-[acp] + H2O (R04954, EC 4.2.1.59). Catalysed by 3-hydroxyacyl-[acyl-carrier protein] dehydratase / trans-2-decenoyl-[acyl-carrier protein] isomerase: fabA; 3-hydroxyacyl-[acyl-carrier-protein] dehydratase: fabZ, CKA34_13955.
(8) trans-Hex-2-enoyl-[acp] => Hexanoyl-[acp]. Hexanoyl-[acp] + NAD+ <=> trans-Hex-2-enoyl-[acp] + NADH + H+ (R04955, EC 1.3.1.9). Catalysed by enoyl-[acyl-carrier protein] reductase I: CKA34_03500, CKA34_07625. Alternatively: Hexanoyl-[acp] + NADP+ <=> trans-Hex-2-enoyl-[acp] + NADPH + H+ (R04956, EC 1.3.1.10). Catalysed by enoyl-[acyl-carrier protein] reductase I: CKA34_03500, CKA34_07625.
(9) Hexanoyl-[acp] + Malonyl-[acyl-carrier protein] => 3-Oxooctanoyl-[acp]. Hexanoyl-[acp] + Malonyl-[acyl-carrier protein] <=> 3-Oxooctanoyl-[acp] + CO2 + Acyl-carrier protein (R04957, EC 2.3.1.179, 2.3.1.41). Catalysed by 3-oxoacyl-[acyl-carrier-protein] synthase I: CKA34_03495; 3-oxoacyl-[acyl-carrier-protein] synthase II: fabF, CKA34_13945, CKA34_13950.
(10) 3-Oxooctanoyl-[acp] => (3R)-3-Hydroxyoctanoyl-[acyl-carrier protein]. (3R)-3-Hydroxyoctanoyl-[acyl-carrier protein] + NADP+ <=> 3-Oxooctanoyl-[acp] + NADPH + H+ (R04536, EC 1.1.1.100). Catalysed by 3-oxoacyl-[acyl-carrier protein] reductase: CKA34_02180, CKA34_02710, CKA34_08680, fabG, CKA34_09865, CKA34_14585, CKA34_17215, CKA34_19575, CKA34_20595, CKA34_24830, CKA34_24835, CKA34_26040, CKA34_27725, CKA34_27755, CKA34_28675, CKA34_29800, CKA34_32285.
(11) (3R)-3-Hydroxyoctanoyl-[acyl-carrier protein] => trans-Oct-2-enoyl-[acp]. (3R)-3-Hydroxyoctanoyl-[acyl-carrier protein] <=> trans-Oct-2-enoyl-[acp] + H2O (R04537, EC 4.2.1.59). Catalysed by 3-hydroxyacyl-[acyl-carrier protein] dehydratase / trans-2-decenoyl-[acyl-carrier protein] isomerase: fabA; 3-hydroxyacyl-[acyl-carrier-protein] dehydratase: fabZ, CKA34_13955.
(12) trans-Oct-2-enoyl-[acp] => Octanoyl-[acp]. Octanoyl-[acp] + NAD+ <=> trans-Oct-2-enoyl-[acp] + NADH + H+ (R04958, EC 1.3.1.9). Catalysed by enoyl-[acyl-carrier protein] reductase I: CKA34_03500, CKA34_07625. Alternatively: Octanoyl-[acp] + NADP+ <=> trans-Oct-2-enoyl-[acp] + NADPH + H+ (R04959, EC 1.3.1.10). Catalysed by enoyl-[acyl-carrier protein] reductase I: CKA34_03500, CKA34_07625.
(13) Octanoyl-[acp] + Malonyl-[acyl-carrier protein] => 3-Oxodecanoyl-[acp]. Octanoyl-[acp] + Malonyl-[acyl-carrier protein] <=> 3-Oxodecanoyl-[acp] + CO2 + Acyl-carrier protein (R04960, EC 2.3.1.179, 2.3.1.41). Catalysed by 3-oxoacyl-[acyl-carrier-protein] synthase I: CKA34_03495; 3-oxoacyl-[acyl-carrier-protein] synthase II: fabF, CKA34_13945, CKA34_13950.
(14) 3-Oxodecanoyl-[acp] => (3R)-3-Hydroxydecanoyl-[acyl-carrier protein]. (3R)-3-Hydroxydecanoyl-[acyl-carrier protein] + NADP+ <=> 3-Oxodecanoyl-[acp] + NADPH (R04534, EC 1.1.1.100). Catalysed by 3-oxoacyl-[acyl-carrier protein] reductase: CKA34_02180, CKA34_02710, CKA34_08680, fabG, CKA34_09865, CKA34_14585, CKA34_17215, CKA34_19575, CKA34_20595, CKA34_24830, CKA34_24835, CKA34_26040, CKA34_27725, CKA34_27755, CKA34_28675, CKA34_29800, CKA34_32285.
(15) (3R)-3-Hydroxydecanoyl-[acyl-carrier protein] => trans-Dec-2-enoyl-[acp]. (3R)-3-Hydroxydecanoyl-[acyl-carrier protein] <=> trans-Dec-2-enoyl-[acp] + H2O (R04535, EC 4.2.1.59). Catalysed by 3-hydroxyacyl-[acyl-carrier protein] dehydratase / trans-2-decenoyl-[acyl-carrier protein] isomerase: fabA; 3-hydroxyacyl-[acyl-carrier-protein] dehydratase: fabZ, CKA34_13955.
(16) trans-Dec-2-enoyl-[acp] => Decanoyl-[acp]. Decanoyl-[acp] + NAD+ <=> trans-Dec-2-enoyl-[acp] + NADH + H+ (R04961, EC 1.3.1.9). Catalysed by enoyl-[acyl-carrier protein] reductase I: CKA34_03500, CKA34_07625. Alternatively: Decanoyl-[acp] + NADP+ <=> trans-Dec-2-enoyl-[acp] + NADPH + H+ (R04962, EC 1.3.1.10). Catalysed by enoyl-[acyl-carrier protein] reductase I: CKA34_03500, CKA34_07625.
(17) Decanoyl-[acp] + Malonyl-[acyl-carrier protein] => 3-Oxododecanoyl-[acp]. Decanoyl-[acp] + Malonyl-[acyl-carrier protein] <=> 3-Oxododecanoyl-[acp] + CO2 + Acyl-carrier protein (R04963, EC 2.3.1.179, 2.3.1.41). Catalysed by 3-oxoacyl-[acyl-carrier-protein] synthase I: CKA34_03495; 3-oxoacyl-[acyl-carrier-protein] synthase II: fabF, CKA34_13945, CKA34_13950.
(18) 3-Oxododecanoyl-[acp] => (3R)-3-Hydroxydodecanoyl-[acyl-carrier protein]. (3R)-3-Hydroxydodecanoyl-[acyl-carrier protein] + NADP+ <=> 3-Oxododecanoyl-[acp] + NADPH + H+ (R04964, EC 1.1.1.100). Catalysed by 3-oxoacyl-[acyl-carrier protein] reductase: CKA34_02180, CKA34_02710, CKA34_08680, fabG, CKA34_09865, CKA34_14585, CKA34_17215, CKA34_19575, CKA34_20595, CKA34_24830, CKA34_24835, CKA34_26040, CKA34_27725, CKA34_27755, CKA34_28675, CKA34_29800, CKA34_32285.
(19) (3R)-3-Hydroxydodecanoyl-[acyl-carrier protein] => trans-Dodec-2-enoyl-[acp]. (3R)-3-Hydroxydodecanoyl-[acyl-carrier protein] <=> trans-Dodec-2-enoyl-[acp] + H2O (R04965, EC 4.2.1.59). Catalysed by 3-hydroxyacyl-[acyl-carrier protein] dehydratase / trans-2-decenoyl-[acyl-carrier protein] isomerase: fabA; 3-hydroxyacyl-[acyl-carrier-protein] dehydratase: fabZ, CKA34_13955.
(20) trans-Dodec-2-enoyl-[acp] => Dodecanoyl-[acyl-carrier protein]. Dodecanoyl-[acyl-carrier protein] + NAD+ <=> trans-Dodec-2-enoyl-[acp] + NADH + H+ (R04724, EC 1.3.1.9). Catalysed by enoyl-[acyl-carrier protein] reductase I: CKA34_03500, CKA34_07625. Alternatively: Dodecanoyl-[acyl-carrier protein] + NADP+ <=> trans-Dodec-2-enoyl-[acp] + NADPH + H+ (R04725, EC 1.3.1.10). Catalysed by enoyl-[acyl-carrier protein] reductase I: CKA34_03500, CKA34_07625.
(21) Dodecanoyl-[acyl-carrier protein] + Malonyl-[acyl-carrier protein] => 3-Oxotetradecanoyl-[acp]. Dodecanoyl-[acyl-carrier protein] + Malonyl-[acyl-carrier protein] <=> 3-Oxotetradecanoyl-[acp] + CO2 + Acyl-carrier protein (R04726, EC 2.3.1.179, 2.3.1.41). Catalysed by 3-oxoacyl-[acyl-carrier-protein] synthase I: CKA34_03495; 3-oxoacyl-[acyl-carrier-protein] synthase II: fabF, CKA34_13945, CKA34_13950.
(22) 3-Oxotetradecanoyl-[acp] => (3R)-3-Hydroxytetradecanoyl-[acyl-carrier protein]. (3R)-3-Hydroxytetradecanoyl-[acyl-carrier protein] + NADP+ <=> 3-Oxotetradecanoyl-[acp] + NADPH + H+ (R04566, EC 1.1.1.100). Catalysed by 3-oxoacyl-[acyl-carrier protein] reductase: CKA34_02180, CKA34_02710, CKA34_08680, fabG, CKA34_09865, CKA34_14585, CKA34_17215, CKA34_19575, CKA34_20595, CKA34_24830, CKA34_24835, CKA34_26040, CKA34_27725, CKA34_27755, CKA34_28675, CKA34_29800, CKA34_32285.
(23) (3R)-3-Hydroxytetradecanoyl-[acyl-carrier protein] => trans-Tetradec-2-enoyl-[acp]. (3R)-3-Hydroxytetradecanoyl-[acyl-carrier protein] <=> trans-Tetradec-2-enoyl-[acp] + H2O (R04568, EC 4.2.1.59). Catalysed by 3-hydroxyacyl-[acyl-carrier protein] dehydratase / trans-2-decenoyl-[acyl-carrier protein] isomerase: fabA; 3-hydroxyacyl-[acyl-carrier-protein] dehydratase: fabZ, CKA34_13955.
(24) trans-Tetradec-2-enoyl-[acp] => Tetradecanoyl-[acp]. Tetradecanoyl-[acp] + NAD+ <=> trans-Tetradec-2-enoyl-[acp] + NADH + H+ (R04966, EC 1.3.1.9). Catalysed by enoyl-[acyl-carrier protein] reductase I: CKA34_03500, CKA34_07625. Alternatively: Tetradecanoyl-[acp] + NADP+ <=> trans-Tetradec-2-enoyl-[acp] + NADPH + H+ (R04967, EC 1.3.1.10). Catalysed by enoyl-[acyl-carrier protein] reductase I: CKA34_03500, CKA34_07625.
(25) Tetradecanoyl-[acp] + Malonyl-[acyl-carrier protein] => 3-Oxohexadecanoyl-[acp]. Tetradecanoyl-[acp] + Malonyl-[acyl-carrier protein] <=> 3-Oxohexadecanoyl-[acp] + CO2 + Acyl-carrier protein (R04968, EC 2.3.1.179, 2.3.1.41). Catalysed by 3-oxoacyl-[acyl-carrier-protein] synthase I: CKA34_03495; 3-oxoacyl-[acyl-carrier-protein] synthase II: fabF, CKA34_13945, CKA34_13950.
(26) 3-Oxohexadecanoyl-[acp] => (3R)-3-Hydroxypalmitoyl-[acyl-carrier protein]. (3R)-3-Hydroxypalmitoyl-[acyl-carrier protein] + NADP+ <=> 3-Oxohexadecanoyl-[acp] + NADPH + H+ (R04543, EC 1.1.1.100). Catalysed by 3-oxoacyl-[acyl-carrier protein] reductase: CKA34_02180, CKA34_02710, CKA34_08680, fabG, CKA34_09865, CKA34_14585, CKA34_17215, CKA34_19575, CKA34_20595, CKA34_24830, CKA34_24835, CKA34_26040, CKA34_27725, CKA34_27755, CKA34_28675, CKA34_29800, CKA34_32285.
(27) (3R)-3-Hydroxypalmitoyl-[acyl-carrier protein] => trans-Hexadec-2-enoyl-[acp]. (3R)-3-Hydroxypalmitoyl-[acyl-carrier protein] <=> trans-Hexadec-2-enoyl-[acp] + H2O (R04544, EC 4.2.1.59). Catalysed by 3-hydroxyacyl-[acyl-carrier protein] dehydratase / trans-2-decenoyl-[acyl-carrier protein] isomerase: fabA; 3-hydroxyacyl-[acyl-carrier-protein] dehydratase: fabZ, CKA34_13955.
(28) trans-Hexadec-2-enoyl-[acp] => Hexadecanoyl-[acp]. Hexadecanoyl-[acp] + NAD+ <=> trans-Hexadec-2-enoyl-[acp] + NADH + H+ (R04969, EC 1.3.1.9). Catalysed by enoyl-[acyl-carrier protein] reductase I: CKA34_03500, CKA34_07625. Alternatively: Hexadecanoyl-[acp] + NADP+ <=> trans-Hexadec-2-enoyl-[acp] + NADPH + H+ (R04970, EC 1.3.1.10). Catalysed by enoyl-[acyl-carrier protein] reductase I: CKA34_03500, CKA34_07625.

Fatty acid biosynthesis, initiation (module M00082, complete in this genome)
(1) Acetyl-CoA => Malonyl-CoA. ATP + Acetyl-CoA + HCO3- <=> ADP + Orthophosphate + Malonyl-CoA (R00742, EC 6.4.1.2). Catalysed by acetyl-CoA carboxylase, biotin carboxylase subunit: accC (CKA34_10285), CKA34_24795; acetyl-CoA carboxylase carboxyl transferase subunit alpha: CKA34_19430; acetyl-CoA carboxylase carboxyl transferase subunit beta: CKA34_02970; acetyl-CoA carboxylase biotin carboxyl carrier protein: accB (CKA34_10290), CKA34_24790.
(2) Malonyl-CoA => Malonyl-[acyl-carrier protein]. Malonyl-CoA + Acyl-carrier protein <=> CoA + Malonyl-[acyl-carrier protein] (R01626, EC 2.3.1.39). Catalysed by [acyl-carrier-protein] S-malonyltransferase: fabD (CKA34_09235).
(3) From the substrate of step 1: Acetyl-CoA => Acetyl-[acyl-carrier protein]. Reaction R01624. No gene is listed for this step.
(4) Acetyl-[acyl-carrier protein] + Malonyl-[acyl-carrier protein] => Acetoacetyl-[acp]. Reaction R04355 (CKA34_03495, fabF, CKA34_13945, CKA34_13950), as in step 1 of module M00083.
* Alternative to steps 3-4: Acetyl-CoA + Malonyl-[acyl-carrier protein] => Acetoacetyl-[acp]. Acetyl-CoA + Malonyl-[acyl-carrier protein] <=> Acetoacetyl-[acp] + CoA + CO2 (R10707, EC 2.3.1.180). Catalysed by 3-oxoacyl-[acyl-carrier-protein] synthase III: CKA34_09640.

beta-Oxidation (module M00087, partly present)
(1) Palmitoyl-CoA => trans-Hexadec-2-enoyl-CoA. Palmitoyl-CoA + FAD <=> trans-Hexadec-2-enoyl-CoA + FADH2 (R01279, EC 1.3.8.7). Catalysed by acyl-CoA dehydrogenase: CKA34_01095, CKA34_17180, CKA34_20730.
(2) trans-Hexadec-2-enoyl-CoA <=> (S)-3-Hydroxyhexadecanoyl-CoA. (S)-3-Hydroxyhexadecanoyl-CoA <=> trans-Hexadec-2-enoyl-CoA + H2O (R04738, EC 4.2.1.17). Catalysed by enoyl-CoA hydratase: CKA34_05285; 3-hydroxyacyl-CoA dehydrogenase / enoyl-CoA hydratase / 3-hydroxybutyryl-CoA epimerase: CKA34_06150.
(3) (S)-3-Hydroxyhexadecanoyl-CoA <=> 3-Oxopalmitoyl-CoA. (S)-3-Hydroxyhexadecanoyl-CoA + NAD+ <=> 3-Oxopalmitoyl-CoA + NADH + H+ (R04737, EC 1.1.1.35). Catalysed by 3-hydroxyacyl-CoA dehydrogenase / enoyl-CoA hydratase / 3-hydroxybutyryl-CoA epimerase: CKA34_06150; 3-hydroxyacyl-CoA dehydrogenase: CKA34_17200.
(4) 3-Oxopalmitoyl-CoA <=> Tetradecanoyl-CoA + Acetyl-CoA. Reaction R03991. No gene is listed for this step.
(5) Tetradecanoyl-CoA => trans-Tetradec-2-enoyl-CoA. Tetradecanoyl-CoA + FAD <=> trans-Tetradec-2-enoyl-CoA + FADH2 (R03990, EC 1.3.8.7). Catalysed by acyl-CoA dehydrogenase: CKA34_01095, CKA34_17180, CKA34_20730.
(6) trans-Tetradec-2-enoyl-CoA <=> (S)-3-Hydroxytetradecanoyl-CoA. (S)-3-Hydroxytetradecanoyl-CoA <=> trans-Tetradec-2-enoyl-CoA + H2O (R04740, EC 4.2.1.17). Catalysed by enoyl-CoA hydratase: CKA34_05285; 3-hydroxyacyl-CoA dehydrogenase / enoyl-CoA hydratase / 3-hydroxybutyryl-CoA epimerase: CKA34_06150.
(7) (S)-3-Hydroxytetradecanoyl-CoA <=> 3-Oxotetradecanoyl-CoA. (S)-3-Hydroxytetradecanoyl-CoA + NAD+ <=> 3-Oxotetradecanoyl-CoA + NADH (R04739, EC 1.1.1.35). Catalysed by 3-hydroxyacyl-CoA dehydrogenase / enoyl-CoA hydratase / 3-hydroxybutyryl-CoA epimerase: CKA34_06150; 3-hydroxyacyl-CoA dehydrogenase: CKA34_17200.
(8) 3-Oxotetradecanoyl-CoA <=> Lauroyl-CoA + Acetyl-CoA. Reaction R03858. No gene is listed for this step.
(9) Lauroyl-CoA => 2-trans-Dodecenoyl-CoA. Lauroyl-CoA + FAD <=> 2-trans-Dodecenoyl-CoA + FADH2 (R03857, EC 1.3.8.7). Catalysed by acyl-CoA dehydrogenase: CKA34_01095, CKA34_17180, CKA34_20730.
(10) 2-trans-Dodecenoyl-CoA <=> (S)-3-Hydroxydodecanoyl-CoA. (S)-3-Hydroxydodecanoyl-CoA <=> 2-trans-Dodecenoyl-CoA + H2O (R04170, EC 4.2.1.17). Catalysed by enoyl-CoA hydratase: CKA34_05285; 3-hydroxyacyl-CoA dehydrogenase / enoyl-CoA hydratase / 3-hydroxybutyryl-CoA epimerase: CKA34_06150.
(11) (S)-3-Hydroxydodecanoyl-CoA <=> 3-Oxododecanoyl-CoA. (S)-3-Hydroxydodecanoyl-CoA + NAD+ <=> 3-Oxododecanoyl-CoA + NADH + H+ (R04741, EC 1.1.1.35). Catalysed by 3-hydroxyacyl-CoA dehydrogenase / enoyl-CoA hydratase / 3-hydroxybutyryl-CoA epimerase: CKA34_06150; 3-hydroxyacyl-CoA dehydrogenase: CKA34_17200.
(12) 3-Oxododecanoyl-CoA <=> Decanoyl-CoA + Acetyl-CoA. Reaction R04742. No gene is listed for this step.
(13) Decanoyl-CoA => trans-Dec-2-enoyl-CoA. Decanoyl-CoA + FAD <=> trans-Dec-2-enoyl-CoA + FADH2 (R04754, EC 1.3.8.7). Catalysed by acyl-CoA dehydrogenase: CKA34_01095, CKA34_17180, CKA34_20730.
(14) trans-Dec-2-enoyl-CoA <=> (S)-Hydroxydecanoyl-CoA. (S)-Hydroxydecanoyl-CoA <=> trans-Dec-2-enoyl-CoA + H2O (R04744, EC 4.2.1.17). Catalysed by enoyl-CoA hydratase: CKA34_05285; 3-hydroxyacyl-CoA dehydrogenase / enoyl-CoA hydratase / 3-hydroxybutyryl-CoA epimerase: CKA34_06150.
(15) (S)-Hydroxydecanoyl-CoA <=> 3-Oxodecanoyl-CoA. (S)-Hydroxydecanoyl-CoA + NAD+ <=> 3-Oxodecanoyl-CoA + NADH + H+ (R04743, EC 1.1.1.35). Catalysed by 3-hydroxyacyl-CoA dehydrogenase: CKA34_17200.
(16) 3-Oxodecanoyl-CoA <=> Octanoyl-CoA + Acetyl-CoA. Reaction R03778. No gene is listed for this step.
(17) Octanoyl-CoA => trans-Oct-2-enoyl-CoA. Octanoyl-CoA + FAD <=> trans-Oct-2-enoyl-CoA + FADH2 (R03777, EC 1.3.8.7). Catalysed by acyl-CoA dehydrogenase: CKA34_01095, CKA34_17180, CKA34_20730.
(18) trans-Oct-2-enoyl-CoA <=> (S)-3-Hydroxyoctanoyl-CoA. (S)-3-Hydroxyoctanoyl-CoA <=> trans-Oct-2-enoyl-CoA + H2O (R04746, EC 4.2.1.17). Catalysed by enoyl-CoA hydratase: CKA34_05285; 3-hydroxyacyl-CoA dehydrogenase / enoyl-CoA hydratase / 3-hydroxybutyryl-CoA epimerase: CKA34_06150.
(19) (S)-3-Hydroxyoctanoyl-CoA <=> 3-Oxooctanoyl-CoA. (S)-3-Hydroxyoctanoyl-CoA + NAD+ <=> 3-Oxooctanoyl-CoA + NADH + H+ (R04745, EC 1.1.1.35). Catalysed by 3-hydroxyacyl-CoA dehydrogenase / enoyl-CoA hydratase / 3-hydroxybutyryl-CoA epimerase: CKA34_06150; 3-hydroxyacyl-CoA dehydrogenase: CKA34_17200.
(20) 3-Oxooctanoyl-CoA <=> Hexanoyl-CoA + Acetyl-CoA. Reaction R04747. No gene is listed for this step.
(21) Hexanoyl-CoA => trans-Hex-2-enoyl-CoA. Hexanoyl-CoA + FAD <=> trans-Hex-2-enoyl-CoA + FADH2 (R04751, EC 1.3.8.1, 1.3.8.7). Catalysed by butyryl-CoA dehydrogenase: CKA34_29710; acyl-CoA dehydrogenase: CKA34_01095, CKA34_17180, CKA34_20730.
(22) trans-Hex-2-enoyl-CoA <=> (S)-Hydroxyhexanoyl-CoA. (S)-Hydroxyhexanoyl-CoA <=> trans-Hex-2-enoyl-CoA + H2O (R04749, EC 4.2.1.17). Catalysed by enoyl-CoA hydratase: CKA34_05285; 3-hydroxyacyl-CoA dehydrogenase / enoyl-CoA hydratase / 3-hydroxybutyryl-CoA epimerase: CKA34_06150.
(23) (S)-Hydroxyhexanoyl-CoA <=> 3-Oxohexanoyl-CoA. (S)-Hydroxyhexanoyl-CoA + NAD+ <=> 3-Oxohexanoyl-CoA + NADH + H+ (R04748, EC 1.1.1.35). Catalysed by 3-hydroxyacyl-CoA dehydrogenase / enoyl-CoA hydratase / 3-hydroxybutyryl-CoA epimerase: CKA34_06150; 3-hydroxyacyl-CoA dehydrogenase: CKA34_17200.
(24) 3-Oxohexanoyl-CoA <=> Butanoyl-CoA + Acetyl-CoA. Acetyl-CoA + Butanoyl-CoA <=> CoA + 3-Oxohexanoyl-CoA (R01177, EC 2.3.1.9). Catalysed by acetyl-CoA C-acetyltransferase: CKA34_00835, CKA34_01260, CKA34_06145, CKA34_29715.
(25) Butanoyl-CoA <=> Crotonoyl-CoA. Butanoyl-CoA + FAD <=> FADH2 + Crotonoyl-CoA (R01175, EC 1.3.8.1, 1.3.8.7). Catalysed by butyryl-CoA dehydrogenase: CKA34_29710; acyl-CoA dehydrogenase: CKA34_01095, CKA34_17180, CKA34_20730.
(26) Crotonoyl-CoA <=> (S)-3-Hydroxybutanoyl-CoA. (S)-3-Hydroxybutanoyl-CoA <=> Crotonoyl-CoA + H2O (R03026, EC 4.2.1.17). Catalysed by enoyl-CoA hydratase: CKA34_05285; 3-hydroxyacyl-CoA dehydrogenase / enoyl-CoA hydratase / 3-hydroxybutyryl-CoA epimerase: CKA34_06150.
(27) (S)-3-Hydroxybutanoyl-CoA <=> Acetoacetyl-CoA. (S)-3-Hydroxybutanoyl-CoA + NAD+ <=> Acetoacetyl-CoA + NADH + H+ (R01975, EC 1.1.1.35). Catalysed by 3-hydroxyacyl-CoA dehydrogenase / enoyl-CoA hydratase / 3-hydroxybutyryl-CoA epimerase: CKA34_06150; 3-hydroxyacyl-CoA dehydrogenase: CKA34_17200.
(28) Acetoacetyl-CoA <=> Acetyl-CoA. 2 Acetyl-CoA <=> CoA + Acetoacetyl-CoA (R00238, EC 2.3.1.9). Catalysed by acetyl-CoA C-acetyltransferase: CKA34_00835, CKA34_01260, CKA34_06145, CKA34_29715.

Further reactions
* Hexadecanoic acid => Palmitoyl-CoA. ATP + Hexadecanoic acid + CoA <=> AMP + Palmitoyl-CoA + Diphosphate (R01280, EC 6.2.1.3). Catalysed by long-chain-fatty-acid---CoA ligase: CKA34_05825.
* Hexadecanoyl-[acp] => 3-Oxostearoyl-[acp]. Hexadecanoyl-[acp] + Malonyl-[acyl-carrier protein] <=> 3-Oxostearoyl-[acp] + Acyl-carrier protein + CO2 (R07762, EC 2.3.1.179, 2.3.1.41). Catalysed by 3-oxoacyl-[acyl-carrier-protein] synthase I: CKA34_03495; 3-oxoacyl-[acyl-carrier-protein] synthase II: fabF, CKA34_13945, CKA34_13950.
* 3-Oxostearoyl-[acp] => (3R)-3-Hydroxyoctadecanoyl-[acyl-carrier protein]. 3-Oxostearoyl-[acp] + NADPH + H+ <=> (3R)-3-Hydroxyoctadecanoyl-[acyl-carrier protein] + NADP+ (R07763, EC 1.1.1.100). Catalysed by 3-oxoacyl-[acyl-carrier protein] reductase: CKA34_02180, CKA34_02710, CKA34_08680, fabG, CKA34_09865, CKA34_14585, CKA34_17215, CKA34_19575, CKA34_20595, CKA34_24830, CKA34_24835, CKA34_26040, CKA34_27725, CKA34_27755, CKA34_28675, CKA34_29800, CKA34_32285.
* (3R)-3-Hydroxyoctadecanoyl-[acyl-carrier protein] => (2E)-Octadecenoyl-[acp]. (3R)-3-Hydroxyoctadecanoyl-[acyl-carrier protein] <=> (2E)-Octadecenoyl-[acp] + H2O (R07764, EC 2.3.1.-, 4.2.1.-). Catalysed by 3-hydroxyacyl-[acyl-carrier-protein] dehydratase: fabZ, CKA34_13955.
* (2E)-Octadecenoyl-[acp] => Octadecanoyl-[acyl-carrier protein]. (2E)-Octadecenoyl-[acp] + NADH + H+ <=> Octadecanoyl-[acyl-carrier protein] + NAD+ (R07765, EC 1.3.1.9). Catalysed by enoyl-[acyl-carrier protein] reductase I: CKA34_03500, CKA34_07625.

Modules complete in this genome
* beta-Oxidation, acyl-CoA synthesis (M00086)
* Fatty acid biosynthesis, initiation (M00082)
* Fatty acid biosynthesis, elongation (M00083)
